A KEGG organism pathway
Organism: Corynebacterium fournieri (Prokaryotes > Bacteria > Actinomycetota > Corynebacterium)
The steps and any description are KEGG's general ones. This genome's genes are matched to them by orthology.

Reaction sequence 1
(1) Pyruvate => (S)-2-Acetolactate. (S)-2-Acetolactate + CO2 <=> 2 Pyruvate (R00226, EC 2.2.1.6). Catalysed by acetolactate synthase I/II/III large subunit: ilvB (CFOUR_11015); acetolactate synthase I/III small subunit: ilvH (CFOUR_04960).
(2) (S)-2-Acetolactate <=> 3-Hydroxy-3-methyl-2-oxobutanoic acid (R05071, EC 1.1.1.86). Catalysed by ketol-acid reductoisomerase: ilvC (CFOUR_04965).
(3) 3-Hydroxy-3-methyl-2-oxobutanoic acid => (R)-2,3-Dihydroxy-3-methylbutanoate. (R)-2,3-Dihydroxy-3-methylbutanoate + NADP+ <=> 3-Hydroxy-3-methyl-2-oxobutanoic acid + NADPH + H+ (R04440, EC 1.1.1.86). Catalysed by ketol-acid reductoisomerase: ilvC.
  Alternative to steps 2-3: (S)-2-Acetolactate => (R)-2,3-Dihydroxy-3-methylbutanoate. (R)-2,3-Dihydroxy-3-methylbutanoate + NADP+ <=> (S)-2-Acetolactate + NADPH + H+ (R04439, EC 1.1.1.86). Catalysed by ketol-acid reductoisomerase: ilvC.
(4) (R)-2,3-Dihydroxy-3-methylbutanoate => 3-Methyl-2-oxobutanoic acid. (R)-2,3-Dihydroxy-3-methylbutanoate <=> 3-Methyl-2-oxobutanoic acid + H2O (R04441, EC 4.2.1.9). Catalysed by dihydroxy-acid dehydratase: ilvD (CFOUR_04945).
(5) 3-Methyl-2-oxobutanoic acid <=> L-Valine. L-Valine + 2-Oxoglutarate <=> 3-Methyl-2-oxobutanoic acid + L-Glutamate (R01214, EC 2.6.1.42). Catalysed by branched-chain amino acid aminotransferase: ilvE (CFOUR_07735).
(6) New starting compound: 2-Oxobutanoate => (S)-2-Aceto-2-hydroxybutanoate. Pyruvate + 2-Oxobutanoate <=> (S)-2-Aceto-2-hydroxybutanoate + CO2 (R08648, EC 2.2.1.6). Catalysed by acetolactate synthase I/II/III large subunit: ilvB; acetolactate synthase I/III small subunit: ilvH.
(7) (S)-2-Aceto-2-hydroxybutanoate <=> (R)-3-Hydroxy-3-methyl-2-oxopentanoate (R05069, EC 1.1.1.86). Catalysed by ketol-acid reductoisomerase: ilvC.
(8) (R)-3-Hydroxy-3-methyl-2-oxopentanoate => (R)-2,3-Dihydroxy-3-methylpentanoate. (R)-2,3-Dihydroxy-3-methylpentanoate + NADP+ <=> (R)-3-Hydroxy-3-methyl-2-oxopentanoate + NADPH + H+ (R05068, EC 1.1.1.86). Catalysed by ketol-acid reductoisomerase: ilvC.
(9) (R)-2,3-Dihydroxy-3-methylpentanoate => (S)-3-Methyl-2-oxopentanoic acid. (R)-2,3-Dihydroxy-3-methylpentanoate <=> (S)-3-Methyl-2-oxopentanoic acid + H2O (R05070, EC 4.2.1.9). Catalysed by dihydroxy-acid dehydratase: ilvD.
(10) (S)-3-Methyl-2-oxopentanoic acid <=> L-Isoleucine. L-Isoleucine + 2-Oxoglutarate <=> (S)-3-Methyl-2-oxopentanoic acid + L-Glutamate (R02199, EC 2.6.1.42). Catalysed by branched-chain amino acid aminotransferase: ilvE.

Reaction sequence 2
(1) Oxaloacetate + Acetyl-CoA => Citrate. Citrate + CoA <=> Acetyl-CoA + H2O + Oxaloacetate (R00351, EC 2.3.3.1). Catalysed by citrate synthase: gltA1 (CFOUR_03145).
(2) Citrate => Isocitrate. Citrate <=> cis-Aconitate + H2O (R01325, EC 4.2.1.3). Catalysed by aconitate hydratase A / 2-methylisocitrate dehydratase: acn (CFOUR_05935). Then: Isocitrate <=> cis-Aconitate + H2O (R01900, EC 4.2.1.3). Catalysed by aconitate hydratase A / 2-methylisocitrate dehydratase: acn. Alternatively: Citrate <=> Isocitrate (R01324, EC 4.2.1.3). Catalysed by aconitate hydratase A / 2-methylisocitrate dehydratase: acn.
(3) Isocitrate => 2-Oxoglutarate. Isocitrate + NADP+ <=> Oxalosuccinate + NADPH + H+ (R01899, EC 1.1.1.42). Catalysed by isocitrate dehydrogenase: icd (CFOUR_02225). Then: Oxalosuccinate <=> 2-Oxoglutarate + CO2 (R00268, EC 1.1.1.42). Catalysed by isocitrate dehydrogenase: icd. Alternatively: Isocitrate + NADP+ <=> 2-Oxoglutarate + CO2 + NADPH + H+ (R00267, EC 1.1.1.42). Catalysed by isocitrate dehydrogenase: icd.

Reaction sequence 3
(1) L-Glutamate => N-Acetyl-L-glutamate. Acetyl-CoA + L-Glutamate <=> CoA + N-Acetyl-L-glutamate (R00259, EC 2.3.1.1). Catalysed by glutamate N-acetyltransferase / amino-acid N-acetyltransferase: argJ (CFOUR_05390); N-acetylglutamate synthase: CFOUR_09770.
(2) N-Acetyl-L-glutamate => N-Acetyl-L-glutamate 5-phosphate. ATP + N-Acetyl-L-glutamate <=> ADP + N-Acetyl-L-glutamate 5-phosphate (R02649, EC 2.7.2.8). Catalysed by acetylglutamate kinase: argB (CFOUR_05395).
(3) N-Acetyl-L-glutamate 5-phosphate => N-Acetyl-L-glutamate 5-semialdehyde. N-Acetyl-L-glutamate 5-semialdehyde + Orthophosphate + NADP+ <=> N-Acetyl-L-glutamate 5-phosphate + NADPH + H+ (R03443, EC 1.2.1.38). Catalysed by N-acetyl-gamma-glutamyl-phosphate reductase: argC (CFOUR_05385).
(4) N-Acetyl-L-glutamate 5-semialdehyde => N-Acetylornithine. N-Acetylornithine + 2-Oxoglutarate <=> N-Acetyl-L-glutamate 5-semialdehyde + L-Glutamate (R02283, EC 2.6.1.11). Catalysed by acetylornithine/N-succinyldiaminopimelate aminotransferase: argD (CFOUR_05400).
(5) N-Acetylornithine => L-Ornithine. N-Acetylornithine + L-Glutamate <=> L-Ornithine + N-Acetyl-L-glutamate (R02282, EC 2.3.1.35). Catalysed by glutamate N-acetyltransferase / amino-acid N-acetyltransferase: argJ.

Reaction sequence 4
(1) 3-Methyl-2-oxobutanoic acid + Acetyl-CoA => alpha-Isopropylmalate. alpha-Isopropylmalate + CoA <=> Acetyl-CoA + 3-Methyl-2-oxobutanoic acid + H2O (R01213, EC 2.3.3.13). Catalysed by 2-isopropylmalate synthase: leuA (CFOUR_00665).
(2) alpha-Isopropylmalate => (2R,3S)-3-Isopropylmalate. alpha-Isopropylmalate <=> 2-Isopropylmaleate + H2O (R03968, EC 4.2.1.33). Catalysed by 3-isopropylmalate/(R)-2-methylmalate dehydratase large subunit: leuC (CFOUR_05120); 3-isopropylmalate/(R)-2-methylmalate dehydratase small subunit: leuD (CFOUR_05125). Then: (2R,3S)-3-Isopropylmalate <=> 2-Isopropylmaleate + H2O (R04001, EC 4.2.1.33). Catalysed by 3-isopropylmalate/(R)-2-methylmalate dehydratase large subunit: leuC; 3-isopropylmalate/(R)-2-methylmalate dehydratase small subunit: leuD.
(3) (2R,3S)-3-Isopropylmalate => 4-Methyl-2-oxopentanoate. (2R,3S)-3-Isopropylmalate + NAD+ <=> (2S)-2-Isopropyl-3-oxosuccinate + NADH + H+ (R04426, EC 1.1.1.85). Catalysed by 3-isopropylmalate dehydrogenase: leuB (CFOUR_04995). Then: 4-Methyl-2-oxopentanoate + CO2 <=> (2S)-2-Isopropyl-3-oxosuccinate (R01652). Non-enzymatic.

Reaction sequence 5 (genes listed for only part of it)
(1) Pyruvate => (R)-2-Methylmalate. Reaction R07399. No gene is listed for this step.
(2) (R)-2-Methylmalate => 2-Methylmaleate. (R)-2-Methylmalate <=> 2-Methylmaleate + H2O (R03896, EC 4.2.1.35). Catalysed by 3-isopropylmalate/(R)-2-methylmalate dehydratase large subunit: leuC; 3-isopropylmalate/(R)-2-methylmalate dehydratase small subunit: leuD.
(3) 2-Methylmaleate => D-erythro-3-Methylmalate. 2-Methylmaleate + H2O <=> D-erythro-3-Methylmalate (R03898, EC 4.2.1.35). Catalysed by 3-isopropylmalate/(R)-2-methylmalate dehydratase large subunit: leuC; 3-isopropylmalate/(R)-2-methylmalate dehydratase small subunit: leuD.
(4) D-erythro-3-Methylmalate => 2-Oxobutanoate. 2-Oxobutanoate + CO2 + NADH + H+ <=> D-erythro-3-Methylmalate + NAD+ (R00994, EC 1.1.1.85). Catalysed by 3-isopropylmalate dehydrogenase: leuB.

Further reactions
  L-Aspartate => 4-Phospho-L-aspartate. ATP + L-Aspartate <=> ADP + 4-Phospho-L-aspartate (R00480, EC 2.7.2.4). Catalysed by aspartate kinase: lysC (CFOUR_00675).
  4-Phospho-L-aspartate => L-Aspartate 4-semialdehyde. L-Aspartate 4-semialdehyde + Orthophosphate + NADP+ <=> 4-Phospho-L-aspartate + NADPH + H+ (R02291, EC 1.2.1.11). Catalysed by aspartate-semialdehyde dehydrogenase: asd (CFOUR_00680).
  2-Oxoglutarate <=> L-Glutamate. L-Alanine + 2-Oxoglutarate <=> Pyruvate + L-Glutamate (R00258, EC 2.6.1.2). Catalysed by alanine-synthesizing transaminase: alaA (CFOUR_10090).
  2-Oxoglutarate => Succinyl-CoA. 2-Oxoglutarate + CoA + NAD+ <=> Succinyl-CoA + CO2 + NADH + H+ (R08549, EC 1.2.1.105). Catalysed by dihydrolipoyl dehydrogenase: lpd (CFOUR_00970); multifunctional 2-oxoglutarate metabolism enzyme: odhA (CFOUR_04400).
  2-Oxoadipate => Glutaryl-CoA. 2-Oxoadipate + CoA + NAD+ <=> Glutaryl-CoA + CO2 + NADH + H+ (R01933, EC 1.2.1.-). Catalysed by dihydrolipoyl dehydrogenase: lpd.
  Pyruvate => Acetyl-CoA. Pyruvate + CoA + NAD+ <=> Acetyl-CoA + CO2 + NADH + H+ (R00209, EC 1.2.1.104). Catalysed by pyruvate dehydrogenase E1 component: aceE (CFOUR_07940); dihydrolipoyl dehydrogenase: lpd; pyruvate dehydrogenase E2 component (dihydrolipoyllysine-residue acetyltransferase): aceF (CFOUR_07750).
  (S)-2-Acetolactate => (R)-Acetoin. (S)-2-Acetolactate <=> (R)-Acetoin + CO2 (R02948, EC 4.1.1.5). Catalysed by acetolactate decarboxylase: alsD (CFOUR_02465).
  3-Methyl-2-oxobutanoic acid => 2-Methylpropanoyl-CoA. 3-Methyl-2-oxobutanoic acid + CoA + NAD+ <=> 2-Methylpropanoyl-CoA + CO2 + NADH + H+ (R01210, EC 1.2.1.25). Catalysed by dihydrolipoyl dehydrogenase: lpd.
  2-Oxobutanoate <=> (S)-2-Aminobutanoate. (S)-2-Aminobutanoate + 2-Oxoglutarate <=> 2-Oxobutanoate + L-Glutamate (R10991, EC 2.6.1.42). Catalysed by branched-chain amino acid aminotransferase: ilvE.
  (S)-3-Methyl-2-oxopentanoic acid => (S)-2-Methylbutanoyl-CoA. (S)-3-Methyl-2-oxopentanoic acid + CoA + NAD+ <=> (S)-2-Methylbutanoyl-CoA + CO2 + NADH + H+ (R03171, EC 1.2.1.25). Catalysed by dihydrolipoyl dehydrogenase: lpd.
  alpha-Isopropylmalate => (2R,3S)-3-Isopropylmalate. (2R,3S)-3-Isopropylmalate <=> alpha-Isopropylmalate (R10170, EC 4.2.1.33). Catalysed by 3-isopropylmalate/(R)-2-methylmalate dehydratase large subunit: leuC; 3-isopropylmalate/(R)-2-methylmalate dehydratase small subunit: leuD.
  (2R,3S)-3-Isopropylmalate => 4-Methyl-2-oxopentanoate. (2R,3S)-3-Isopropylmalate + NAD+ <=> 4-Methyl-2-oxopentanoate + CO2 + NADH + H+ (R10052, EC 1.1.1.85). Catalysed by 3-isopropylmalate dehydrogenase: leuB.
  4-Methyl-2-oxopentanoate <=> L-Leucine. L-Leucine + 2-Oxoglutarate <=> 4-Methyl-2-oxopentanoate + L-Glutamate (R01090, EC 2.6.1.42). Catalysed by branched-chain amino acid aminotransferase: ilvE.
  4-Methyl-2-oxopentanoate => 3-Methylbutanoyl-CoA. 4-Methyl-2-oxopentanoate + CoA + NAD+ <=> 3-Methylbutanoyl-CoA + CO2 + NADH + H+ (R01651, EC 1.2.1.25). Catalysed by dihydrolipoyl dehydrogenase: lpd.
  2-(2'-Methylthio)ethylmalic acid <=> 3-(2'-Methylthio)ethylmalic acid (R08620, EC 4.2.1.170). Catalysed by 3-isopropylmalate/(R)-2-methylmalate dehydratase large subunit: leuC.
  Links 2-Oxo-5-methylthiopentanoic acid and Homomethionine. 2-Oxo-5-methylthiopentanoic acid + L-Amino acid <=> Homomethionine + 2-Oxo acid (R08622, EC 2.6.1.-). Catalysed by branched-chain amino acid aminotransferase: ilvE.
  2-(3'-Methylthio)propylmalic acid <=> 3-(3'-Methylthio)propylmalic acid (R08624, EC 4.2.1.170). Catalysed by 3-isopropylmalate/(R)-2-methylmalate dehydratase large subunit: leuC.
  Links 2-Oxo-6-methylthiohexanoic acid and Dihomomethionine. 2-Oxo-6-methylthiohexanoic acid + L-Amino acid <=> Dihomomethionine + 2-Oxo acid (R08626, EC 2.6.1.-). Catalysed by branched-chain amino acid aminotransferase: ilvE.
  2-(4'-Methylthio)butylmalic acid <=> 3-(4'-Methylthio)butylmalic acid (R08628, EC 4.2.1.170). Catalysed by 3-isopropylmalate/(R)-2-methylmalate dehydratase large subunit: leuC.
  2-(5'-Methylthio)pentylmalic acid <=> 3-(5'-Methylthio)pentylmalic acid (R08634, EC 4.2.1.170). Catalysed by 3-isopropylmalate/(R)-2-methylmalate dehydratase large subunit: leuC.
  2-(6'-Methylthio)hexylmalic acid <=> 3-(6'-Methylthio)hexylmalic acid (R08641, EC 4.2.1.170). Catalysed by 3-isopropylmalate/(R)-2-methylmalate dehydratase large subunit: leuC.
  2-(7'-Methylthio)heptylmalic acid <=> 3-(7'-Methylthio)heptylmalic acid (R08645, EC 4.2.1.170). Catalysed by 3-isopropylmalate/(R)-2-methylmalate dehydratase large subunit: leuC.

Name of this pathway: 2-Oxocarboxylic acid metabolism - Corynebacterium fournieri
KEGG pathway cfou01210
Class: Pathway map

2-Oxocarboxylic acids, also called 2-oxo acids and alpha-keto acids, are the most elementary set of metabolites that includes pyruvate (2-oxopropanoate), 2-oxobutanoate, oxaloacetate (2-oxosuccinate) and 2-oxoglutarate. This diagram illustrates the architecture of chain extension and modification reaction modules for 2-oxocarboxylic acids. The chain extension module RM001 is a tricarboxylic pathway where acetyl-CoA derived carbon is used to extend the chain length by one. The chain modification modules RM002 (including RM032) and RM033, together with a reductive amination step (RC00006 or RC00036), generate basic and branched-chain amino acids, respectively. The modification module RM030 is used in the biosynthesis of glucosinolates, a class of plant secondary metabolites, for conversion to oxime followed by addition of thio-glucose moiety. Furthermore, the chain extension from 2-oxoadipate to 2-oxosuberate is followed by coenzyme B biosynthesis in methonogenic archaea.

Modules complete in this genome
  Valine/isoleucine biosynthesis, pyruvate => valine / 2-oxobutanoate => isoleucine (M00019)
  Ornithine biosynthesis, glutamate => ornithine (M00028)
  Citrate cycle, first carbon oxidation, oxaloacetate => 2-oxoglutarate (M00010)
  Citrate cycle, second carbon oxidation, 2-oxoglutarate => oxaloacetate (M00011)
  Leucine biosynthesis, 2-oxoisovalerate => 2-oxoisocaproate (M00432)
  Pyruvate oxidation, pyruvate => acetyl-CoA (M00307)
